One subsystem of GCF_027691005.1 (pascalaldo/bigg_models_data), a genome-scale metabolic model of an organism or community that the file does not name: 3 reactions and 4 genes.
The model file names no subsystems; reactions are grouped by the subsystem or pathway that their identifiers have in BiGG, VMH, KEGG or MetaCyc, so a group may be only a fragment of its pathway.

reaction | equation | compartment | EC | gene rule | PMID
PHHL2 | Phosphonoacetaldehyde + H2O + H+ + NAD+ => NADH + Phosphonoacetate | cytosol | - | CLOINNGCF_027691005_10700 | -
PHHL | H2O + Phosphonoacetate <=> Acetate + 3 H+ + Phosphate | cytosol | - | - | -
PHNO | H2O + NAD+ + Phosphonate <=> 3 H+ + NADH + Phosphate | cytosol | - | CLOINNGCF_027691005_11640 or CLOINNGCF_027691005_11645 or CLOINNGCF_027691005_11655 | -

Subsystem: Phosphonate and phosphate metabolism